One subsystem of Lactobacillus backii strain TMW 1.2002 (Tjmoutinho/Lactobacillus), a genome-scale metabolic model of Loigolactobacillus backii: 19 reactions and 25 genes.
The model file names no subsystems; reactions are grouped by the subsystem or pathway that their identifiers have in BiGG, VMH, KEGG or MetaCyc, so a group may be only a fragment of its pathway.

reaction | equation | compartment | EC | gene rule | PMID
ATP:oxaloacetate carboxy-lyase (transphosphorylating;phosphoenolpyruvate-forming) | ATP + Oxaloacetate → ADP + CO2 + Phosphoenolpyruvate | cytosol | 4.1.1.49 | 375175_._23_._peg_._1756 | -
ITP:oxaloacetate carboxy-lyase (adding ITP; phosphoenolpyruvate-forming) | Oxaloacetate + ITP ⇌ CO2 + Phosphoenolpyruvate + IDP | cytosol | 4.1.1.32 | 375175_._23_._peg_._1475 | -
ATP:pyruvate 2-O-phosphotransferase | ATP + Pyruvate ⇌ ADP + Phosphoenolpyruvate + H+ | cytosol | 2.7.1.40 | 375175_._23_._peg_._1708 | -
2-phospho-D-glycerate hydro-lyase (phosphoenolpyruvate-forming) | 2-Phospho-D-glycerate ⇌ H2O + Phosphoenolpyruvate | cytosol | 4.2.1.11 | 375175_._23_._peg_._910 or 375175_._23_._peg_._34 | -
Salicin 6-phosphate glucohydrolase | H2O + Salicin-6P → beta-D-Glucose 6-phosphate + Saligenin | cytosol | 3.2.1.86 | 375175_._23_._peg_._546 or 375175_._23_._peg_._546 | -
beta-D-Glucose 6-phosphate ketol-isomerase | beta-D-Glucose 6-phosphate ⇌ D-fructose-6-phosphate | cytosol | 5.3.1.9 | 375175_._23_._peg_._1269 | -
ATP:beta-D-glucose 6-phosphotransferase | ATP + beta-D-Glucose ⇌ ADP + H+ + beta-D-Glucose 6-phosphate | cytosol | 2.7.1.1, 2.7.1.2 | 375175_._23_._peg_._1816 or 375175_._23_._peg_._1818 | -
alpha-D-Glucose 6-phosphate ketol-isomerase | D-glucose-6-phosphate ⇌ beta-D-Glucose 6-phosphate | cytosol | 5.1.3.15, 5.3.1.9 | 375175_._23_._peg_._1269 | -
D-Glyceraldehyde-3-phosphate:NAD+ oxidoreductase(phosphorylating) | NAD + Phosphate + Glyceraldehyde3-phosphate ⇌ NADH + H+ + 1,3-Bisphospho-D-glycerate | cytosol | 1.2.1.12, 1.2.1.59 | 375175_._23_._peg_._1197 | -
ATP:3-phospho-D-glycerate 1-phosphotransferase | ATP + 3-Phosphoglycerate ⇌ ADP + 1,3-Bisphospho-D-glycerate | cytosol | 2.7.2.3 | 375175_._23_._peg_._1198 | -
3-phospho-D-glycerate 1,2-phosphomutase | H+ + 1,3-Bisphospho-D-glycerate ⇌ DPG | cytosol | 5.4.2.1, 5.4.2.4 | 375175_._23_._peg_._1183 | -
GTP:oxaloacetate carboxy-lyase (adding GTP;phosphoenolpyruvate-forming) | Oxaloacetate + GTP → CO2 + GDP + Phosphoenolpyruvate | cytosol | 4.1.1.32 | 375175_._23_._peg_._1475 | -
(S)-Lactate:NAD+ oxidoreductase | NAD + L-Lactate ⇌ NADH + Pyruvate + H+ | cytosol | 1.1.1.27 | (375175_._23_._peg_._1603 or 375175_._23_._peg_._635 or 375175_._23_._peg_._935) or (375175_._23_._peg_._1603 or 375175_._23_._peg_._635 or 375175_._23_._peg_._935) | -
pyruvate:thiamin diphosphate acetaldehydetransferase (decarboxylating) | Pyruvate + TPP + H+ → CO2 + 2-Hydroxyethyl-ThPP | cytosol | 1.2.4.1, 2.2.1.6, 4.1.1.1 | (375175_._23_._peg_._641 and 375175_._23_._peg_._642) or 375175_._23_._peg_._2231 | -
D-glyceraldehyde-3-phosphate aldose-ketose-isomerase | Glyceraldehyde3-phosphate ⇌ Glycerone-phosphate | cytosol | 5.3.1.1 | 375175_._23_._peg_._1199 | -
Arbutin 6-phosphate glucohydrolase | H2O + Arbutin-6P → Quinol + beta-D-Glucose 6-phosphate | cytosol | 3.2.1.86 | 375175_._23_._peg_._546 or 375175_._23_._peg_._546 | -
2-Phospho-D-glycerate 2,3-phosphomutase | 2-Phospho-D-glycerate ⇌ 3-Phosphoglycerate | cytosol | 5.4.2.1, 5.4.2.11, 5.4.2.12 | 375175_._23_._peg_._2157 or 375175_._23_._peg_._795 | -
Ethanol:NAD+ oxidoreductase | NAD + Ethanol ⇌ NADH + H+ + Acetaldehyde | cytosol | 1.1.1.1, 1.1.1.71 | (375175_._23_._peg_._1508 or 375175_._23_._peg_._1982 or 375175_._23_._peg_._2253) or (375175_._23_._peg_._1508 or 375175_._23_._peg_._1982 or 375175_._23_._peg_._2253) | -
alpha-D-Glucose 1-phosphate 1,6-phosphomutase | Glucose-1-phosphate ⇌ D-glucose-6-phosphate | cytosol | 5.4.2.2, 5.4.2.5 | 375175_._23_._peg_._416 | -

Genes: 375175_._23_._peg_._1756, 375175_._23_._peg_._1475, 375175_._23_._peg_._1708, 375175_._23_._peg_._546, 375175_._23_._peg_._1197, 375175_._23_._peg_._1269, 375175_._23_._peg_._1603, 375175_._23_._peg_._635, 375175_._23_._peg_._935, 375175_._23_._peg_._1199, 375175_._23_._peg_._1816, 375175_._23_._peg_._1818, 375175_._23_._peg_._1198, 375175_._23_._peg_._2157, 375175_._23_._peg_._795, 375175_._23_._peg_._1508, 375175_._23_._peg_._1982, 375175_._23_._peg_._2253, 375175_._23_._peg_._641, 375175_._23_._peg_._642, 375175_._23_._peg_._2231, 375175_._23_._peg_._910, 375175_._23_._peg_._34, 375175_._23_._peg_._1183, 375175_._23_._peg_._416

Subsystem: Glycolysis / Gluconeogenesis